AGORA2 Pseudomonas aeruginosa 152504: Cell wall biosynthesis
Organism: Pseudomonas aeruginosa 152504
34 reactions and 22 genes.
Reactions are grouped by the subsystem they have in other AGORA2 strains.

1. Ethanolamine ammonia-lyase, EC 4.3.1.7
   Ethanolamine → Acetaldehyde + Ammonium  (cytoplasm)
   Genes: PA15_RS08655 or PA15_RS08660
   Rhea 15316; KEGG R00749; MetaNetX MNXR97968

2. glucosamine-1-phosphate N-acetyltransferase, EC 2.3.1.157
   Acetyl-CoA + D-Glucosamine 1-phosphate → N-Acetyl-D-glucosamine 1-phosphate + CoA + H+  (cytoplasm)
   Genes: 983919.3.932_5_4.peg
   MetaNetX MNXR2417

3. glutamine synthetase (uaaAgld), EC 6.3.1.2
   ATP + Ammonium + Undecaprenyl-diphospho-N-acetylmuramoyl-(N-acetylglucosamine)-L-alanyl-D-glutamyl-L-lysyl-D-alanyl-D-alanine → ADP + H+ + phosphate + Undecaprenyl-diphospho-N-acetylmuramoyl-(N-acetylglucosamine)-L-alanyl-D-glutaminyl-L-lysyl-D-alanyl-D-alanine  (cytoplasm)
   Genes: PA15_RS25200
   MetaNetX MNXR83019

4. Hexadecanoyl(palmitoyl)-glycerol-3-phosphate O-acyltransferase
   Glycerol 3-phosphate + fa6coa,Iso-C16:0 CoA Isohexadecanoyl-CoA ⇌ 1-hexadecanoyl-sn-glycerol 3-phosphate + CoA  (cytoplasm)
   Genes: PA15_RS06830 or (PA15_RS14480 and PA15_RS03280)
   MetaNetX MNXR80496

5. phosphoglucosamine mutase, EC 5.4.2.10
   D-Glucosamine 1-phosphate ⇌ D-Glucosamine 6-phosphate  (cytoplasm)
   Genes: 983919.3.1250_3.peg
   MetaNetX MNXR4183

6. Stearoyl-glycerol-3-phosphate O-acyltransferase
   Glycerol 3-phosphate + Stearoyl-CoA (n-C18:0CoA) → 1-octadecanoyl-sn-glycerol 3-phosphate + CoA  (cytoplasm)
   Genes: PA15_RS06830 or (PA15_RS14480 and PA15_RS03280)
   MetaNetX MNXR92341

7. Tetradecanoyl-CoA(myristoyl)-glycerol-3-phosphate O-acyltransferase
   Glycerol 3-phosphate + Tetradecanoyl-CoA (n-C14:0CoA) ⇌ 1-tetradecanoyl-sn-glycerol 3-phosphate + CoA  (cytoplasm)
   Genes: PA15_RS06830 or (PA15_RS14480 and PA15_RS03280)
   MetaNetX MNXR28660

8. DTDP-4-Dehydrorhamnose 3, 5-Epimerase, EC 5.1.3.13
   dTDP-4-dehydro-6-deoxy-alpha-D-glucose(2-) → dTDP-4-dehydro-6-deoxy-L-mannose(2-)  (cytoplasm)
   Genes: PA15_RS25450
   MetaNetX MNXR74752

9. myristoyl-lipoteichoic acid synthesis (n=24), linked, N-acetylglucosamine substituted, EC 2.7.8.-
   Myristoyllipoteichoic acid (n=24), linked, unsubstituted + 24 UDP-N-acetyl-alpha-D-glucosamine(2-) ⇌ 24 H+ + Myristoyllipoteichoic acid (n=24), linked, N-acetyl-D-glucosamine + 24 UDP  (cytoplasm)
   Genes: PA15_RS04200
   MetaNetX MNXR67455

10. palmitoyl-lipoteichoic acid synthesis (n=24), linked, N-acetylglucosamine substituted, EC 2.7.8.-
   Palmitoyllipoteichoic acid (n=24), linked, unsubstituted + 24 UDP-N-acetyl-alpha-D-glucosamine(2-) ⇌ 24 H+ + Palmitoyllipoteichoic acid (n=24), linked, N-acetyl-D-glucosamine + 24 UDP  (cytoplasm)
   Genes: PA15_RS04200
   MetaNetX MNXR67454

11. stearoyl-lipoteichoic acid synthesis (n=24), linked, N-acetylglucosamine substituted, EC 2.7.8.-
   Stearoyllipoteichoic acid (n=24), linked, unsubstituted + 24 UDP-N-acetyl-alpha-D-glucosamine(2-) ⇌ 24 H+ + Stearoyllipoteichoic acid (n=24), linked, N-acetyl-D-glucosamine + 24 UDP  (cytoplasm)
   Genes: PA15_RS04200
   MetaNetX MNXR67456

12. anteisopentadecanoyl-lipoteichoic acid synthesis (n=24), linked, N-acetylglucosamine substituted, EC 2.7.8.-
   Anteisopentadecanoyllipoteichoic acid (n=24), linked, unsubstituted + 24 UDP-N-acetyl-alpha-D-glucosamine(2-) ⇌ Anteisopentadecanoyllipoteichoic acid (n=24), linked, N-acetyl-D-glucosamine + 24 H+ + 24 UDP  (cytoplasm)
   Genes: PA15_RS04200
   MetaNetX MNXR67461

13. anteisoheptadecanoyl-lipoteichoic acid synthesis (n=24), linked, N-acetylglucosamine substituted, EC 2.7.8.-
   Anteisoheptadecanoyllipoteichoic acid (n=24), linked, unsubstituted + 24 UDP-N-acetyl-alpha-D-glucosamine(2-) ⇌ Anteisoheptadecanoyllipoteichoic acid (n=24), linked, N-acetyl-D-glucosamine + 24 H+ + 24 UDP  (cytoplasm)
   Genes: PA15_RS04200
   MetaNetX MNXR67458

14. isotetradecanoyl-lipoteichoic acid synthesis (n=24), linked, N-acetylglucosamine substituted, EC 2.7.8.-
   Isotetradecanoyllipoteichoic acid (n=24), linked, unsubstituted + 24 UDP-N-acetyl-alpha-D-glucosamine(2-) ⇌ 24 H+ + Isotetradecanoyllipoteichoic acid (n=24), linked, N-acetyl-D-glucosamine + 24 UDP  (cytoplasm)
   Genes: PA15_RS04200
   MetaNetX MNXR67459

15. isopentadecanoyl-lipoteichoic acid synthesis (n=24), linked, N-acetylglucosamine substituted, EC 2.7.8.-
   Isopentadecanoyllipoteichoic acid (n=24), linked, unsubstituted + 24 UDP-N-acetyl-alpha-D-glucosamine(2-) ⇌ 24 H+ + Isopentadecanoyllipoteichoic acid (n=24), linked, N-acetyl-D-glucosamine + 24 UDP  (cytoplasm)
   Genes: PA15_RS04200
   MetaNetX MNXR67460

16. isohexadecanoyl-lipoteichoic acid synthesis (n=24), linked, N-acetylglucosamine substituted, EC 2.7.8.-
   Isohexadecanoyllipoteichoic acid (n=24), linked, unsubstituted + 24 UDP-N-acetyl-alpha-D-glucosamine(2-) ⇌ 24 H+ + Isohexadecanoyllipoteichoic acid (n=24), linked, N-acetyl-D-glucosamine + 24 UDP  (cytoplasm)
   Genes: PA15_RS04200
   MetaNetX MNXR67462

17. isoheptadecanoyl-lipoteichoic acid synthesis (n=24), linked, N-acetylglucosamine substituted, EC 2.7.8.-
   Isoheptadecanoyllipoteichoic acid (n=24), linked, unsubstituted + 24 UDP-N-acetyl-alpha-D-glucosamine(2-) ⇌ 24 H+ + Isoheptadecanoyllipoteichoic acid (n=24), linked, N-acetyl-D-glucosamine + 24 UDP  (cytoplasm)
   Genes: PA15_RS04200
   MetaNetX MNXR67457

18. teichuronic acid n=45 unlinked GalNAc-GlcA repeated
   45 UDP-N-acetyl-D-galactosamine(2-) + 45 UDP-D-glucuronate ⇌ 45 H+ + teichuronic acid (GlcA + GalNac, 45 repeating unit) + 45 UDP + 45 UMP  (cytoplasm)
   Genes: unknown genes and PA15_RS04220 and unknown gene
   MetaNetX MNXR67395

19. UDP-N-acetylenolpyruvoylglucosamine reductase, EC 1.1.1.158
   H+ + NADPH + UDP-N-acetyl-3-O-(1-carboxyvinyl)-D-glucosamine → NADP+ + UDP-N-acetylmuramate  (cytoplasm)
   Genes: PA15_RS03320
   MetaNetX MNXR55988

20. UDP-N-acetylmuramoyl-L-alanine synthetase, EC 6.3.2.8
   L-alanine + ATP + UDP-N-acetylmuramate → ADP + H+ + phosphate + UDP-N-acetylmuramoyl-L-alanine  (cytoplasm)
   Genes: PA15_RS16785
   MetaNetX MNXR55986

21. UDP-N-acetylmuramoyl-L-alanyl-D-glutamate synthetase, EC 6.3.2.9
   ATP + D-Glutamate + UDP-N-acetylmuramoyl-L-alanine → ADP + H+ + phosphate + UDP-N-acetylmuramoyl-L-alanyl-D-glutamate  (cytoplasm)
   Genes: PA15_RS16800
   MetaNetX MNXR5205

22. UDP-N-acetylmuramoyl-L-alanyl-D-glutamyl-meso-2,6-diaminopimelate synthetase, EC 6.3.2.13
   meso-2,6-Diaminoheptanedioate + ATP + UDP-N-acetylmuramoyl-L-alanyl-D-glutamate → ADP + H+ + phosphate + UDP-N-acetylmuramoyl-L-alanyl-D-gamma-glutamyl-meso-2,6-diaminopimelate  (cytoplasm)
   Genes: PA15_RS16815
   MetaNetX MNXR5186

23. UDP-N-acetylmuramoyl-L-alanyl-D-glutamyl-meso-2,6-diaminopimeloyl-D-alanyl-D-alanine synthetase, EC 6.3.2.15
   D-Alanyl-D-alanine + ATP + UDP-N-acetylmuramoyl-L-alanyl-D-gamma-glutamyl-meso-2,6-diaminopimelate → ADP + H+ + phosphate + UDP-N-acetylmuramoyl-L-alanyl-D-glutamyl-meso-2,6-diaminopimeloyl-D-alanyl-D-alanine  (cytoplasm)
   MetaNetX MNXR5251

24. phospho-N-acetylmuramoyl-pentapeptide-transferase (meso-2,6-diaminopimelate), EC 2.7.8.13
   Undecaprenyl phosphate + UDP-N-acetylmuramoyl-L-alanyl-D-glutamyl-meso-2,6-diaminopimeloyl-D-alanyl-D-alanine → Undecaprenyl-diphospho-N-acetylmuramoyl-L-alanyl-D-glutamyl-meso-2,6-diaminopimeloyl-D-alanyl-D-alanine + UMP  (cytoplasm)
   Genes: PA15_RS16805
   MetaNetX MNXR4101

25. UDP-N-acetylglucosamine-N-acetylmuramyl-(pentapeptide)pyrophosphoryl-undecaprenol N-acetylglucosamine transferase, EC 2.4.1.227
   UDP-N-acetyl-alpha-D-glucosamine(2-) + Undecaprenyl-diphospho-N-acetylmuramoyl-L-alanyl-D-glutamyl-meso-2,6-diaminopimeloyl-D-alanyl-D-alanine → H+ + Undecaprenyl-diphospho-N-acetylmuramoyl-(N-acetylglucosamine)-L-ala-D-glu-meso-2,6-diaminopimeloyl-D-ala-D-ala + UDP  (cytoplasm)
   Genes: PA15_RS16790
   MetaNetX MNXR55985

26. glutamine synthetase (uaagmda), EC 6.3.1.2
   ATP + Ammonium + Undecaprenyl-diphospho-N-acetylmuramoyl-(N-acetylglucosamine)-L-ala-D-glu-meso-2,6-diaminopimeloyl-D-ala-D-ala → ADP + H+ + phosphate + Undecaprenyl-diphospho-N-acetylmuramoyl-(N-acetylglucosamine)-L-alanyl-D-glutaminyl-meso-2,6-diaminopimeloyl-D-alanyl-D-alanine  (cytoplasm)
   Genes: PA15_RS25200
   MetaNetX MNXR83021

27. Peptidoglycan subunit synthesis
   Peptidoglycan polymer (n-1 subunits) + H+ + Undecaprenyl-diphospho-N-acetylmuramoyl-(N-acetylglucosamine)-L-ala-D-glu-meso-2,6-diaminopimeloyl-D-ala-D-ala → Peptidoglycan polymer (n subunits) + CO2 + Undecaprenyl diphosphate  (cytoplasm)
   Genes: PA15_RS24835 or PA15_RS22840
   MetaNetX MNXR67415

28. undecaprenyl-diphosphatase, EC 3.6.1.27
   H2O + Undecaprenyl diphosphate → H+ + phosphate + Undecaprenyl phosphate  (cytoplasm)
   Genes: PA15_RS28445
   MetaNetX MNXR55989

29. UDP-N-acetylglucosamine:undecaprenylphosphate N-acetylglucosamine -1-phosphate transferase, EC 2.7.8.33
   UDP-N-acetyl-alpha-D-glucosamine(2-) + Undecaprenyl phosphate → UMP + Undecaprenyl diphospho N-acetyl-glucosamine  (cytoplasm)
   Genes: PA15_RS04200
   MetaNetX MNXR81467

30. phospho-N-acetylmuramoyl-pentapeptide-transferase (gamma-glutamate), EC 2.7.8.13
   UDP-N-acetylmuramoyl-L-alanyl-gamma-D-glutamyl-L-lysyl-D-alanyl-D-alanine + Undecaprenyl phosphate → Undecaprenyl-diphospho-N-acetylmuramoyl-L-alanyl-gamma-D-glutamyl-L-lysyl-D-alanyl-D-alanine + UMP  (cytoplasm)
   Genes: PA15_RS16805
   MetaNetX MNXR55822

31. UDP-N-acetylglucosamine-N-acetylmuramyl-(pentapeptide)pyrophosphoryl-undecaprenol N-acetylglucosamine transferase, EC 2.4.1.227
   Undecaprenyl-diphospho-N-acetylmuramoyl-L-alanyl-gamma-D-glutamyl-L-lysyl-D-alanyl-D-alanine + UDP-N-acetyl-alpha-D-glucosamine(2-) → H+ + Undecaprenyl-diphospho-N-acetylmuramoyl-(N-acetylglucosamine)-L-alanyl-gamma-D-glutamyl-L-lysyl-D-alanyl-D-alanine + UDP  (cytoplasm)
   Genes: PA15_RS16790
   MetaNetX MNXR55984

32. glutamine synthetase (uaaGgla), EC 6.3.1.2
   ATP + Ammonium + Undecaprenyl-diphospho-N-acetylmuramoyl-(N-acetylglucosamine)-L-alanyl-gamma-D-glutamyl-L-lysyl-D-alanyl-D-alanine → ADP + H+ + phosphate + Undecaprenyl-diphospho-N-acetylmuramoyl-(N-acetylglucosamine)-L-alanyl-D-isoglutaminyl-L-lysyl-D-alanyl-D-alanine  (cytoplasm)
   Genes: PA15_RS25200
   MetaNetX MNXR83020

33. Undecaprenyl diphosphate synthase, EC 2.5.1.31
   Farnesyl diphosphate + 8 Isopentenyl diphosphate → 8 Diphosphate + Undecaprenyl diphosphate  (cytoplasm)
   Genes: PA15_RS06725
   MetaNetX MNXR55990

34. URFGTT, EC 2.1.1.-
   2-Octaprenyl-6-methoxy-1,4-benzoquinone + S-Adenosyl-L-methionine → 2-Octaprenyl-3-methyl-6-methoxy-1,4-benzoquinone + S-Adenosyl-L-homocysteine + H+  (cytoplasm)
   Genes: 983919.3.4203_13.peg
   MetaNetX MNXR56039

Genes: PA15_RS04200, PA15_RS08655, PA15_RS08660, 983919.3.932_5_4.peg, PA15_RS25200, PA15_RS06830, PA15_RS14480, PA15_RS03280, PA15_RS16805, PA15_RS24835, PA15_RS22840, 983919.3.1250_3.peg, PA15_RS25450, PA15_RS04220, PA15_RS16815, PA15_RS16790, PA15_RS16800, PA15_RS16785, PA15_RS03320, PA15_RS28445, PA15_RS06725, 983919.3.4203_13.peg